# Phospholipid Biosynthesis CL(10:0(3-OH)/10:0/10:0(3-OH)/10:0) (SMP0122106, PW123414)

Organism: Pseudomonas aeruginosa
Category: Metabolite Pathway / Metabolic
Propagated by homology from SMP0001913

## Description
Phospholipids are membrane components in P. aeruginosa. All phospholipids contain sn-glycerol-3-phosphate esterified with fatty acids at the sn-1 and sn-2 positions. The reaction starts from a glycerone phosphate (dihydroxyacetone phosphate) produced in glycolysis. The glycerone phosphate is transformed into an sn-glycerol 3-phosphate (glycerol 3 phosphate) by NADPH-driven glycerol-3-phosphate dehydrogenase. sn-Glycerol 3-phosphate is transformed to a 1-acyl-sn-glycerol 3-phosphate (lysophosphatidic acid). This can be achieved by an sn-glycerol-3-phosphate acyltransferase that interacts either with a long-chain acyl-CoA or with an acyl-[acp]. The 1-acyl-sn-glycerol 3-phosphate is transformed into a 1,2-diacyl-sn-glycerol 3-phosphate (phosphatidic acid) through a 1-acylglycerol-3-phosphate O-acyltransferase. This compound is then converted into a CPD-diacylglycerol through a CTP phosphatidate cytididyltransferase. CPD-diacylglycerol can be transformed either into an L-1-phosphatidylserine or an L-1-phosphatidylglycerol-phosphate through a phosphatidylserine synthase or a phosphatidylglycerophosphate synthase, respectively. The L-1-phosphatidylserine transforms into L-1-phosphatidylethanolamine through a phosphatidylserine decarboxylase. On the other hand, L-1-phosphatidylglycerol-phosphate gets transformed into an L-1-phosphatidyl-glycerol through a phosphatidylglycerophosphatase. These 2 products combine to produce a cardiolipin and an ethanolamine. The L-1 phosphatidyl-glycerol can also interact with cardiolipin synthase resulting in a glycerol and a cardiolipin.

## Steps
1. Dihydroxyacetone phosphate + Hydrogen Ion + NADPH => NADP + Glycerol 3-phosphate; enzyme: glycerol-3-phosphate dehydrogenase (aerobic); EC 1.1.1.94
2. acyl-[acp] + Glycerol 3-phosphate => a holo-[acyl-carrier protein] + LPA(10:0(3-OH)/0:0); enzyme: Glycerol-3-phosphate acyltransferase (plsB); EC 2.3.1.15
3. LPA(10:0(3-OH)/0:0) + acyl-[acp] => a holo-[acyl-carrier protein] + PA(10:0(3-OH)/10:0); EC 2.3.1.51
4. Cytidine triphosphate + Hydrogen Ion + PA(10:0(3-OH)/10:0) => CDP-DG(10:0(3-OH)/10:0) + Pyrophosphate
5. CDP-DG(10:0(3-OH)/10:0) + Glycerol 3-phosphate => Cytidine monophosphate + Hydrogen Ion + PGP(10:0(3-OH)/10:0); EC 2.7.8.5
6. Water + PGP(10:0(3-OH)/10:0) => Phosphate + PG(10:0(3-OH)/10:0); enzyme: phosphatidylglycerophosphatase
7. 2 PG(10:0(3-OH)/10:0) => Glycerol + CL(10:0(3-OH)/10:0/10:0(3-OH)/10:0); enzyme: cardiolipin synthase (clsA)
8. CDP-DG(10:0(3-OH)/10:0) + L-Serine => Cytidine monophosphate + PS(10:0(3-OH)/10:0) + Hydrogen Ion
9. PS(10:0(3-OH)/10:0) + Hydrogen Ion => PE(10:0(3-OH)/10:0) + Carbon dioxide; enzyme: Phosphatidylserine decarboxylase proenzyme (psd)
10. PE(10:0(3-OH)/10:0) + PG(10:0(3-OH)/10:0) => Ethanolamine + CL(10:0(3-OH)/10:0/10:0(3-OH)/10:0)
11. LPA(10:0(3-OH)/0:0) + Decanoyl-CoA => Coenzyme A + PA(10:0(3-OH)/10:0)
12. 3-Hydroxydecanoyl-CoA + Glycerol 3-phosphate => Coenzyme A + LPA(10:0(3-OH)/0:0); enzyme: Glycerol-3-phosphate acyltransferase (plsB)

## Linked pathways
Glycolysis and Pyruvate Dehydrogenase (SMP0000807) via Dihydroxyacetone phosphate

## Proteins
Cardiolipin synthase A (clsA, B7V5T6); acyl-[acp]; Phosphatidylserine decarboxylase proenzyme (psd, A6VD70); Glycerol-3-phosphate acyltransferase (plsB, B7V2U0)

## Metabolites
3-Hydroxydecanoyl-CoA; CDP-DG(10:0(3-OH)/10:0); CL(10:0(3-OH)/10:0/10:0(3-OH)/10:0); Carbon dioxide; Coenzyme A; Cytidine monophosphate; Cytidine triphosphate; Decanoyl-CoA; Dihydroxyacetone phosphate; Ethanolamine; Glycerol; Glycerol 3-phosphate; Hydrogen Ion; L-Serine; LPA(10:0(3-OH)/0:0); NADP; NADPH; PA(10:0(3-OH)/10:0); PE(10:0(3-OH)/10:0); PG(10:0(3-OH)/10:0); PGP(10:0(3-OH)/10:0); PS(10:0(3-OH)/10:0); Phosphate; Pyrophosphate; Water; a holo-[acyl-carrier protein]

## References
PMID 17038190, PMID 28767643, PMID 8654980, PMID 10984043, PMID 19047519